Pathway: Metabolic pathways - Corticium candelabrum (part 3 of 6)
KEGG pathway cclm01100
Organism: Corticium candelabrum (Eukaryotes > Animals > other Metazoa > Poriferans)
The steps and any description are KEGG's general ones. This genome's genes are matched to them by orthology.
Only part of this genome's gene assignments is listed here.

Tyrosine degradation, tyrosine => homogentisate (module M00044, partly present):
1. L-Tyrosine <=> 3-(4-Hydroxyphenyl)pyruvate. L-Tyrosine + 2-Oxoglutarate <=> 3-(4-Hydroxyphenyl)pyruvate + L-Glutamate (R00734, EC 2.6.1.1, 2.6.1.9). Catalysed by histidinol-phosphate aminotransferase: 134182089; aspartate aminotransferase, mitochondrial: 134179180; bifunctional aspartate aminotransferase and glutamate/aspartate-prephenate aminotransferase: 134189401.
2. 3-(4-Hydroxyphenyl)pyruvate <=> Homogentisate. Reaction R02521.
3. Homogentisate <=> 4-Maleylacetoacetate. Homogentisate + Oxygen <=> 4-Maleylacetoacetate (R02519, EC 1.13.11.5). Catalysed by homogentisate 1,2-dioxygenase: 134186771.
4. 4-Maleylacetoacetate <=> 4-Fumarylacetoacetate (R03181, EC 5.2.1.2). Catalysed by maleylacetoacetate isomerase: 134179403.
5. 4-Fumarylacetoacetate <=> Acetoacetate + Fumarate. Acetoacetate + Fumarate <=> 4-Fumarylacetoacetate + H2O (R01364, EC 3.7.1.2). Catalysed by fumarylacetoacetase: 134187747.

Betaine degradation, bacteria, betaine => pyruvate (module M00975, partly present):
1. Betaine <=> N,N-Dimethylglycine. Reaction R13016.
2. N,N-Dimethylglycine <=> Sarcosine. N,N-Dimethylglycine + Tetrahydrofolate + Electron-transferring flavoprotein <=> Sarcosine + 5,10-Methylenetetrahydrofolate + Reduced electron-transferring flavoprotein (R01565, EC 1.5.8.4). Catalysed by dimethylglycine dehydrogenase: 134183120.
3. Sarcosine <=> Glycine. Sarcosine + H2O + Oxygen <=> Glycine + Formaldehyde + Hydrogen peroxide (R00610, EC 1.5.3.1). Catalysed by sarcosine oxidase / L-pipecolate oxidase: 134182827.
4. Glycine <=> L-Serine. 5,10-Methylenetetrahydrofolate + Glycine + H2O <=> Tetrahydrofolate + L-Serine (R00945, EC 2.1.2.1). Catalysed by glycine hydroxymethyltransferase: 134195276.
5. L-Serine <=> Pyruvate. L-Serine <=> Pyruvate + Ammonia (R00220, EC 4.3.1.17, 4.3.1.19). Catalysed by threonine dehydratase: 134185976; L-serine/L-threonine ammonia-lyase: 134187519.

Pyrimidine ribonucleotide biosynthesis, UMP => UDP/UTP,CDP/CTP (module M00052, partly present):
1. UMP <=> UDP. ATP + UMP <=> ADP + UDP (R00158, EC 2.7.4.14). Catalysed by UMP-CMP kinase: 134183783.
2. UDP <=> UTP. Reaction R00156.
3. UTP <=> CTP. ATP + UTP + Ammonia <=> ADP + Orthophosphate + CTP (R00571, EC 6.3.4.2). Catalysed by CTP synthase: 134187381. Alternatively: ATP + UTP + L-Glutamine + H2O <=> ADP + Orthophosphate + CTP + L-Glutamate (R00573, EC 6.3.4.2). Catalysed by CTP synthase: 134187381.
4. CTP <=> CDP. Reaction R00570.

Inositol phosphate metabolism, PI=> PIP2 => Ins(1,4,5)P3 => Ins(1,3,4,5)P4 (module M00130, partly present):
1. 1-Phosphatidyl-D-myo-inositol <=> 1-Phosphatidyl-1D-myo-inositol 4-phosphate. ATP + 1-Phosphatidyl-D-myo-inositol <=> ADP + 1-Phosphatidyl-1D-myo-inositol 4-phosphate (R03361, EC 2.7.1.67). Catalysed by phosphatidylinositol 4-kinase A: 134196816; phosphatidylinositol 4-kinase B: 134191031.
2. 1-Phosphatidyl-1D-myo-inositol 4-phosphate <=> 1-Phosphatidyl-D-myo-inositol 4,5-bisphosphate. ATP + 1-Phosphatidyl-1D-myo-inositol 4-phosphate <=> ADP + 1-Phosphatidyl-D-myo-inositol 4,5-bisphosphate (R03469, EC 2.7.1.68). Catalysed by 1-phosphatidylinositol-4-phosphate 5-kinase: 134187530.
3. 1-Phosphatidyl-D-myo-inositol 4,5-bisphosphate <=> D-myo-Inositol 1,4,5-trisphosphate. 1-Phosphatidyl-D-myo-inositol 4,5-bisphosphate + H2O <=> D-myo-Inositol 1,4,5-trisphosphate + 1,2-Diacyl-sn-glycerol (R03435, EC 3.1.4.11). Catalysed by phosphatidylinositol phospholipase C, gamma-1: 134178762; phosphatidylinositol phospholipase C, eta: 134193553.
4. D-myo-Inositol 1,4,5-trisphosphate <=> 1D-myo-Inositol 1,3,4,5-tetrakisphosphate. Reaction R03433.

Glycine cleavage system (module M00621, partly present):
1. Glycine + Lipoylprotein <=> [Protein]-S8-aminomethyldihydrolipoyllysine + CO2. Reaction R03425.
2. [Protein]-S8-aminomethyldihydrolipoyllysine + Tetrahydrofolate <=> Dihydrolipoylprotein + 5,10-Methylenetetrahydrofolate + Ammonia (R04125, EC 2.1.2.10). Catalysed by glycine cleavage system T protein (aminomethyltransferase): 134197735.
3. Dihydrolipoylprotein <=> Lipoylprotein. Dihydrolipoylprotein + NAD+ <=> Lipoylprotein + NADH + H+ (R03815, EC 1.8.1.4). Catalysed by dihydrolipoyl dehydrogenase: 134195389.
4. From the substrate of step 2: Glycine + Tetrahydrofolate <=> Ammonia + 5,10-Methylenetetrahydrofolate. Glycine + Tetrahydrofolate + NAD+ <=> 5,10-Methylenetetrahydrofolate + Ammonia + CO2 + NADH + H+ (R01221, EC 1.4.1.27). Catalysed by dihydrolipoyl dehydrogenase: 134195389; glycine cleavage system T protein (aminomethyltransferase): 134197735; glycine cleavage system H protein: 134178295.

Galactose degradation, Leloir pathway, galactose => alpha-D-glucose-1P (module M00632, partly present):
1. D-Galactose <=> alpha-D-Galactose (R10619, EC 5.1.3.3). Catalysed by aldose 1-epimerase: 134180318.
2. alpha-D-Galactose <=> alpha-D-Galactose 1-phosphate. ATP + alpha-D-Galactose <=> ADP + alpha-D-Galactose 1-phosphate (R01092, EC 2.7.1.6). Catalysed by galactokinase: 134184023.
3. alpha-D-Galactose 1-phosphate + UDP-glucose <=> UDP-alpha-D-galactose + D-Glucose 1-phosphate. Reaction R00955.
4. UDP-alpha-D-galactose <=> UDP-glucose. UDP-glucose <=> UDP-alpha-D-galactose (R00291, EC 5.1.3.2). Catalysed by UDP-glucose 4-epimerase: 134183781.

N-glycan precursor trimming (module M00073, partly present):
1. (Glc)3 (GlcNAc)2 (Man)9 (Asn)1 <=> (Glc)2 (GlcNAc)2 (Man)9 (Asn)1. Reaction R05979.
2. (Glc)2 (GlcNAc)2 (Man)9 (Asn)1 <=> (Glc)1 (GlcNAc)2 (Man)9 (Asn)1. H2O + G00171 <=> D-Glucose + G00010 (R05980, EC 3.2.1.207). Catalysed by mannosyl-oligosaccharide alpha-1,3-glucosidase: 134179969.
3. (Glc)1 (GlcNAc)2 (Man)9 (Asn)1 <=> (GlcNAc)2 (Man)9 (Asn)1. H2O + G00010 <=> D-Glucose + G00011 (R05981, EC 3.2.1.207). Catalysed by mannosyl-oligosaccharide alpha-1,3-glucosidase: 134179969.
4. (GlcNAc)2 (Man)9 (Asn)1 <=> (GlcNAc)2 (Man)8 (Asn)1. Reaction R06722.
5. (GlcNAc)2 (Man)8 (Asn)1 <=> (GlcNAc)2 (Man)5 (Asn)1. G10694 + 3 H2O <=> G00012 + 3 D-Mannose (R12479, EC 3.2.1.113). Catalysed by mannosyl-oligosaccharide alpha-1,2-mannosidase: 134187060.

Molybdenum cofactor biosynthesis, GTP => molybdenum cofactor (module M00880, partly present):
1. GTP <=> (8S)-3',8-Cyclo-7,8-dihydroguanosine 5'-triphosphate. Reaction R09394.
2. (8S)-3',8-Cyclo-7,8-dihydroguanosine 5'-triphosphate <=> Precursor Z. Reaction R11372.
3. Precursor Z <=> Molybdopterin. Precursor Z + 2 Thiocarboxy-[sulfur-carrier protein] <=> Molybdopterin + 2 Sulfur-carrier protein (R09395, EC 2.8.1.12). Catalysed by molybdopterin synthase catalytic subunit: 134191938.
4. Molybdopterin <=> Adenylated molybdopterin. ATP + Molybdopterin <=> Diphosphate + Adenylated molybdopterin (R09726, EC 2.7.7.75). Catalysed by gephyrin: 134179523.
5. Adenylated molybdopterin <=> Molybdoenzyme molybdenum cofactor. Adenylated molybdopterin + Molybdate <=> Molybdoenzyme molybdenum cofactor + AMP + H2O (R09735, EC 2.10.1.1). Catalysed by gephyrin: 134179523.

GPI-anchor remodeling (module M00983, partly present):
1. C22970 <=> C22971. C22970 + H2O <=> C22971 + Hexadecanoic acid (R13398, EC 3.-.-.-). Catalysed by GPI inositol-deacylase: 134192869.
2. C22971 <=> C22963. Reaction R13399.
3. C22963 <=> C22964. C22963 + H2O <=> C22964 + Unsaturated fatty acid (R13394, EC 3.1.1.-). Catalysed by post-GPI attachment to proteins factor 3: 134180498.
4. C22964 <=> C22965. C22964 + Stearoyl-CoA <=> C22965 + CoA (R13396, EC 2.3.1.-). Catalysed by post-GPI attachment to proteins factor 2: 134194990.

GABA (gamma-Aminobutyrate) shunt (module M00027, partly present):
1. L-Glutamate <=> 4-Aminobutanoate. L-Glutamate <=> 4-Aminobutanoate + CO2 (R00261, EC 4.1.1.15). Catalysed by glutamate decarboxylase: 134195286.
2. 4-Aminobutanoate <=> Succinate semialdehyde. Reaction R01648 or R10178.
3. Succinate semialdehyde <=> Succinate. Succinate semialdehyde + NAD+ + H2O <=> Succinate + NADH + H+ (R00713, EC 1.2.1.24). Catalysed by succinate-semialdehyde dehydrogenase: 134197023.

Inositol phosphate metabolism, Ins(1,3,4)P3 => phytate (module M00132, partly present):
1. 1D-myo-Inositol 1,3,4-trisphosphate <=> 1D-myo-Inositol 1,3,4,6-tetrakisphosphate. ATP + 1D-myo-Inositol 1,3,4-trisphosphate <=> ADP + 1D-myo-Inositol 1,3,4,6-tetrakisphosphate (R03429, EC 2.7.1.159). Catalysed by inositol-1,3,4-trisphosphate 5/6-kinase / inositol-tetrakisphosphate 1-kinase: 134179891.
2. 1D-myo-Inositol 1,3,4,6-tetrakisphosphate <=> 1D-myo-Inositol 1,3,4,5,6-pentakisphosphate. Reaction R03478.
3. 1D-myo-Inositol 1,3,4,5,6-pentakisphosphate <=> Phytic acid. Phytic acid + ADP <=> 1D-myo-Inositol 1,3,4,5,6-pentakisphosphate + ATP (R05202, EC 2.7.1.158). Catalysed by inositol-pentakisphosphate 2-kinase: 134195641.

Proline biosynthesis, glutamate => proline (module M00015, partly present):
1. L-Glutamate <=> L-Glutamyl 5-phosphate. ATP + L-Glutamate <=> ADP + L-Glutamyl 5-phosphate (R00239, EC 2.7.2.11). Catalysed by delta-1-pyrroline-5-carboxylate synthetase: 134181835.
2. L-Glutamyl 5-phosphate <=> L-Glutamate 5-semialdehyde. L-Glutamate 5-semialdehyde + Orthophosphate + NADP+ <=> L-Glutamyl 5-phosphate + NADPH + H+ (R03313, EC 1.2.1.41). Catalysed by delta-1-pyrroline-5-carboxylate synthetase: 134181835.
3. L-Glutamate 5-semialdehyde <=> (S)-1-Pyrroline-5-carboxylate. L-Glutamate 5-semialdehyde <=> (S)-1-Pyrroline-5-carboxylate + H2O (R03314). Non-enzymatic.
4. (S)-1-Pyrroline-5-carboxylate <=> L-Proline. Reaction R01251.

Propanoyl-CoA metabolism, propanoyl-CoA => succinyl-CoA (module M00741, partly present):
1. Propanoyl-CoA <=> (S)-Methylmalonyl-CoA. ATP + Propanoyl-CoA + HCO3- <=> ADP + Orthophosphate + (S)-Methylmalonyl-CoA (R01859, EC 6.4.1.3). Catalysed by propionyl-CoA carboxylase alpha subunit: 134196350; propionyl-CoA carboxylase beta subunit: 134196656.
2. (S)-Methylmalonyl-CoA <=> (R)-Methylmalonyl-CoA. Reaction R02765.
3. (R)-Methylmalonyl-CoA <=> Succinyl-CoA (R00833, EC 5.4.99.2). Catalysed by methylmalonyl-CoA mutase: 134193432.

Proline metabolism (module M00972, partly present):
1. L-Ornithine <=> L-Glutamate 5-semialdehyde. L-Ornithine + 2-Oxoglutarate <=> L-Glutamate 5-semialdehyde + L-Glutamate (R00667, EC 2.6.1.13). Catalysed by ornithine--oxo-acid transaminase: 134178288.
2. L-Glutamate 5-semialdehyde <=> (S)-1-Pyrroline-5-carboxylate. L-Glutamate 5-semialdehyde <=> (S)-1-Pyrroline-5-carboxylate + H2O (R03314). Non-enzymatic.
3. (S)-1-Pyrroline-5-carboxylate <=> L-Proline. Reaction R01248 or R01251.
4. L-Proline <=> (S)-1-Pyrroline-5-carboxylate. L-Proline + Quinone <=> (S)-1-Pyrroline-5-carboxylate + Hydroquinone (R01253, EC 1.5.5.2). Catalysed by proline dehydrogenase: 134184812.

Ergothioneine biosynthesis, fungi, histidine => ergothioneine (module M01061, partly present):
1. L-Histidine <=> Hercynine. L-Histidine + 3 S-Adenosyl-L-methionine + H+ <=> Hercynine + 3 S-Adenosyl-L-homocysteine (R01169, EC 2.1.1.44). Catalysed by L-histidine Nalpha-methyltransferase / hercynylcysteine S-oxide synthase: 134192164, 134192166, 134192167.
2. Hercynine <=> S-(Hercyn-2-yl)-L-cysteine S-oxide. Hercynine + L-Cysteine + Oxygen <=> S-(Hercyn-2-yl)-L-cysteine S-oxide + H2O (R11014, EC 1.21.3.10). Catalysed by L-histidine Nalpha-methyltransferase / hercynylcysteine S-oxide synthase: 134192164, 134192166, 134192167.
3. S-(Hercyn-2-yl)-L-cysteine S-oxide <=> Ergothioneine. Reaction R11023.

UDP-GlcA biosynthesis, myo-inositol => GlcA => UDP-GlcA (module M00994, partly present):
1. myo-Inositol <=> D-Glucuronate. myo-Inositol + Oxygen <=> D-Glucuronate + H2O (R01184, EC 1.13.99.1). Catalysed by inositol oxygenase: 134191612.
2. D-Glucuronate <=> D-Glucuronate 1-phosphate. ATP + D-Glucuronate <=> ADP + D-Glucuronate 1-phosphate (R01476, EC 2.7.1.43). Catalysed by glucuronokinase: 134183132.
3. D-Glucuronate 1-phosphate <=> UDP-glucuronate. Reaction R01381.

Further reactions:
* Acetyl-[acyl-carrier protein] + Malonyl-[acyl-carrier protein] <=> Acetoacetyl-[acp]. Acetyl-[acyl-carrier protein] + Malonyl-[acyl-carrier protein] <=> Acetoacetyl-[acp] + CO2 + Acyl-carrier protein (R04355, EC 2.3.1.179). Catalysed by 3-oxoacyl-[acyl-carrier-protein] synthase II: 134194905.
* But-2-enoyl-[acyl-carrier protein] <=> Butyryl-[acp]. Butyryl-[acp] + NADP+ <=> But-2-enoyl-[acyl-carrier protein] + NADPH + H+ (R04430, EC 1.3.1.-). Catalysed by mitochondrial enoyl-[acyl-carrier protein] reductase / trans-2-enoyl-CoA reductase: 134184764.
* Butyryl-[acp] + Malonyl-[acyl-carrier protein] <=> 3-Oxohexanoyl-[acp]. Butyryl-[acp] + Malonyl-[acyl-carrier protein] <=> 3-Oxohexanoyl-[acp] + CO2 + Acyl-carrier protein (R04952, EC 2.3.1.179). Catalysed by 3-oxoacyl-[acyl-carrier-protein] synthase II: 134194905.
* trans-Hex-2-enoyl-[acp] <=> Hexanoyl-[acp]. Hexanoyl-[acp] + NADP+ <=> trans-Hex-2-enoyl-[acp] + NADPH + H+ (R04956, EC 1.3.1.-). Catalysed by mitochondrial enoyl-[acyl-carrier protein] reductase / trans-2-enoyl-CoA reductase: 134184764.
* Hexanoyl-[acp] + Malonyl-[acyl-carrier protein] <=> 3-Oxooctanoyl-[acp]. Hexanoyl-[acp] + Malonyl-[acyl-carrier protein] <=> 3-Oxooctanoyl-[acp] + CO2 + Acyl-carrier protein (R04957, EC 2.3.1.179). Catalysed by 3-oxoacyl-[acyl-carrier-protein] synthase II: 134194905.
* trans-Oct-2-enoyl-[acp] <=> Octanoyl-[acp]. Octanoyl-[acp] + NADP+ <=> trans-Oct-2-enoyl-[acp] + NADPH + H+ (R04959, EC 1.3.1.-). Catalysed by mitochondrial enoyl-[acyl-carrier protein] reductase / trans-2-enoyl-CoA reductase: 134184764.
* Octanoyl-[acp] + Malonyl-[acyl-carrier protein] <=> 3-Oxodecanoyl-[acp]. Octanoyl-[acp] + Malonyl-[acyl-carrier protein] <=> 3-Oxodecanoyl-[acp] + CO2 + Acyl-carrier protein (R04960, EC 2.3.1.179). Catalysed by 3-oxoacyl-[acyl-carrier-protein] synthase II: 134194905.
* trans-Dec-2-enoyl-[acp] <=> Decanoyl-[acp]. Decanoyl-[acp] + NADP+ <=> trans-Dec-2-enoyl-[acp] + NADPH + H+ (R04962, EC 1.3.1.-). Catalysed by mitochondrial enoyl-[acyl-carrier protein] reductase / trans-2-enoyl-CoA reductase: 134184764.
* Decanoyl-[acp] + Malonyl-[acyl-carrier protein] <=> 3-Oxododecanoyl-[acp]. Decanoyl-[acp] + Malonyl-[acyl-carrier protein] <=> 3-Oxododecanoyl-[acp] + CO2 + Acyl-carrier protein (R04963, EC 2.3.1.179). Catalysed by 3-oxoacyl-[acyl-carrier-protein] synthase II: 134194905.
* trans-Dodec-2-enoyl-[acp] <=> Dodecanoyl-[acyl-carrier protein]. Dodecanoyl-[acyl-carrier protein] + NADP+ <=> trans-Dodec-2-enoyl-[acp] + NADPH + H+ (R04725, EC 1.3.1.-). Catalysed by mitochondrial enoyl-[acyl-carrier protein] reductase / trans-2-enoyl-CoA reductase: 134184764.
* Dodecanoyl-[acyl-carrier protein] + Malonyl-[acyl-carrier protein] <=> 3-Oxotetradecanoyl-[acp]. Dodecanoyl-[acyl-carrier protein] + Malonyl-[acyl-carrier protein] <=> 3-Oxotetradecanoyl-[acp] + CO2 + Acyl-carrier protein (R04726, EC 2.3.1.179). Catalysed by 3-oxoacyl-[acyl-carrier-protein] synthase II: 134194905.
* trans-Tetradec-2-enoyl-[acp] <=> Tetradecanoyl-[acp]. Tetradecanoyl-[acp] + NADP+ <=> trans-Tetradec-2-enoyl-[acp] + NADPH + H+ (R04967, EC 1.3.1.-). Catalysed by mitochondrial enoyl-[acyl-carrier protein] reductase / trans-2-enoyl-CoA reductase: 134184764.
* Tetradecanoyl-[acp] + Malonyl-[acyl-carrier protein] <=> 3-Oxohexadecanoyl-[acp]. Tetradecanoyl-[acp] + Malonyl-[acyl-carrier protein] <=> 3-Oxohexadecanoyl-[acp] + CO2 + Acyl-carrier protein (R04968, EC 2.3.1.179). Catalysed by 3-oxoacyl-[acyl-carrier-protein] synthase II: 134194905.
* trans-Hexadec-2-enoyl-[acp] <=> Hexadecanoyl-[acp]. Hexadecanoyl-[acp] + NADP+ <=> trans-Hexadec-2-enoyl-[acp] + NADPH + H+ (R04970, EC 1.3.1.-). Catalysed by mitochondrial enoyl-[acyl-carrier protein] reductase / trans-2-enoyl-CoA reductase: 134184764.
* (25R)-3alpha,7alpha,12alpha-Trihydroxy-5beta-cholestan-26-oyl-CoA <=> (25S)-3alpha,7alpha,12alpha-Trihydroxy-5beta-cholestan-26-oyl-CoA (R08734, EC 5.1.99.4). Catalysed by alpha-methylacyl-CoA racemase: 134179759.
* (24E)-3alpha,7alpha,12alpha-Trihydroxy-5beta-cholest-24-enoyl-CoA <=> (24R,25R)-3alpha,7alpha,12alpha,24-Tetrahydroxy-5beta-cholestanoyl-CoA. (24R,25R)-3alpha,7alpha,12alpha,24-Tetrahydroxy-5beta-cholestanoyl-CoA <=> (24E)-3alpha,7alpha,12alpha-Trihydroxy-5beta-cholest-24-enoyl-CoA + H2O (R04813, EC 4.2.1.107). Catalysed by (3R)-3-hydroxyacyl-CoA dehydrogenase / 3a,7a,12a-trihydroxy-5b-cholest-24-enoyl-CoA hydratase / enoyl-CoA hydratase 2: 134191828.
* (24R,25R)-3alpha,7alpha,12alpha,24-Tetrahydroxy-5beta-cholestanoyl-CoA <=> 3alpha,7alpha,12alpha-Trihydroxy-5beta-24-oxocholestanoyl-CoA. (24R,25R)-3alpha,7alpha,12alpha,24-Tetrahydroxy-5beta-cholestanoyl-CoA + NAD+ <=> 3alpha,7alpha,12alpha-Trihydroxy-5beta-24-oxocholestanoyl-CoA + NADH + H+ (R04812, EC 1.1.1.-). Catalysed by (3R)-3-hydroxyacyl-CoA dehydrogenase / 3a,7a,12a-trihydroxy-5b-cholest-24-enoyl-CoA hydratase / enoyl-CoA hydratase 2: 134191828.
* (25R)-3alpha,7alpha-Dihydroxy-5beta-cholestanoyl-CoA <=> (25S)-3alpha,7alpha-Dihydroxy-5beta-cholestanoyl-CoA (R08739, EC 5.1.99.4). Catalysed by alpha-methylacyl-CoA racemase: 134179759.
* (24E)-3alpha,7alpha-Dihydroxy-5beta-cholest-24-enoyl-CoA <=> (24R,25R)-3alpha,7alpha,24-Trihydroxy-5beta-cholestanoyl-CoA. (24E)-3alpha,7alpha-Dihydroxy-5beta-cholest-24-enoyl-CoA + H2O <=> (24R,25R)-3alpha,7alpha,24-Trihydroxy-5beta-cholestanoyl-CoA (R04809, EC 4.2.1.107). Catalysed by (3R)-3-hydroxyacyl-CoA dehydrogenase / 3a,7a,12a-trihydroxy-5b-cholest-24-enoyl-CoA hydratase / enoyl-CoA hydratase 2: 134191828.
* (24R,25R)-3alpha,7alpha,24-Trihydroxy-5beta-cholestanoyl-CoA <=> 3alpha,7alpha-Dihydroxy-5beta-24-oxocholestanoyl-CoA. (24R,25R)-3alpha,7alpha,24-Trihydroxy-5beta-cholestanoyl-CoA + NAD+ <=> 3alpha,7alpha-Dihydroxy-5beta-24-oxocholestanoyl-CoA + NADH + H+ (R04810, EC 1.1.1.-). Catalysed by (3R)-3-hydroxyacyl-CoA dehydrogenase / 3a,7a,12a-trihydroxy-5b-cholest-24-enoyl-CoA hydratase / enoyl-CoA hydratase 2: 134191828.
* Cycloartenol <=> 24-Methylidenecycloartanol. Cycloartenol + S-Adenosyl-L-methionine <=> 24-Methylidenecycloartanol + S-Adenosyl-L-homocysteine (R07481, EC 2.1.1.41). Catalysed by sterol 24-C-methyltransferase: 134182813, 134183533, 134183534.
* 4alpha-Methyl-5alpha-ergosta-8,14,24(28)-trien-3beta-ol <=> 4alpha-Methylfecosterol. 4alpha-Methyl-5alpha-ergosta-8,14,24(28)-trien-3beta-ol + NADPH + H+ <=> 4alpha-Methylfecosterol + NADP+ (R07483, EC 1.3.1.70). Catalysed by Delta14-sterol reductase: 134184382.
* Acetyl-CoA <=> Malonyl-CoA. ATP + Acetyl-CoA + HCO3- <=> ADP + Orthophosphate + Malonyl-CoA (R00742, EC 6.4.1.2). Catalysed by acetyl-CoA carboxylase / biotin carboxylase 1: 134190431.
* (3S)-Citramalyl-CoA <=> Acetyl-CoA + Pyruvate (R00237, EC 4.1.3.25). Catalysed by (S)-citramalyl-CoA lyase: 134183612.
* trans,trans-Farnesyl diphosphate <=> Presqualene diphosphate. 2 trans,trans-Farnesyl diphosphate <=> Diphosphate + Presqualene diphosphate (R00702, EC 2.5.1.21). Catalysed by farnesyl-diphosphate farnesyltransferase: 134183779.
* Presqualene diphosphate <=> Squalene. Presqualene diphosphate + NADPH + H+ <=> Diphosphate + Squalene + NADP+ (R02872, EC 2.5.1.21). Catalysed by farnesyl-diphosphate farnesyltransferase: 134183779.
* Squalene <=> (S)-2,3-Epoxysqualene. Squalene + Oxygen + [Reduced NADPH---hemoprotein reductase] <=> (S)-2,3-Epoxysqualene + [Oxidized NADPH---hemoprotein reductase] + H2O (R02874, EC 1.14.14.17). Catalysed by squalene monooxygenase: 134184228.
* (S)-2,3-Epoxysqualene <=> Lanosterol (R03199, EC 5.4.99.7). Catalysed by lanosterol synthase: 134181049.
* 4,4-Dimethyl-5alpha-cholesta-8,14,24-trien-3beta-ol <=> 14-Demethyllanosterol. 14-Demethyllanosterol + NADP+ <=> 4,4-Dimethyl-5alpha-cholesta-8,14,24-trien-3beta-ol + NADPH + H+ (R05639, EC 1.3.1.70). Catalysed by Delta14-sterol reductase: 134184382; Delta14-sterol reductase (lamin-B receptor): 134179484.
* 14-Demethyllanosterol <=> 4alpha-Methylzymosterol-4-carboxylate. 14-Demethyllanosterol + 6 Ferrocytochrome b5 + 3 Oxygen + 6 H+ <=> 4alpha-Methylzymosterol-4-carboxylate + 6 Ferricytochrome b5 + 4 H2O (R07509, EC 1.14.18.9). Catalysed by methylsterol monooxygenase: 134193225.
* 4alpha-Methylzymosterol <=> 4alpha-Carboxy-5alpha-cholesta-8,24-dien-3beta-ol. 4alpha-Methylzymosterol + 6 Ferrocytochrome b5 + 3 Oxygen + 6 H+ <=> 4alpha-Carboxy-5alpha-cholesta-8,24-dien-3beta-ol + 6 Ferricytochrome b5 + 4 H2O (R12403, EC 1.14.18.9). Catalysed by methylsterol monooxygenase: 134193225.
* Zymosterol <=> Fecosterol. S-Adenosyl-L-methionine + Zymosterol <=> S-Adenosyl-L-homocysteine + Fecosterol (R04427, EC 2.1.1.41). Catalysed by sterol 24-C-methyltransferase: 134182813, 134183533, 134183534.
* Succinate semialdehyde <=> 4-Hydroxybutanoic acid. 4-Hydroxybutanoic acid + NADP+ <=> Succinate semialdehyde + H+ + NADPH (R09281, EC 1.1.1.-). Catalysed by glyoxylate/succinic semialdehyde reductase: 134189892.
* Pyruvate <=> Oxaloacetate. ATP + Pyruvate + HCO3- <=> ADP + Orthophosphate + Oxaloacetate (R00344, EC 6.4.1.1). Catalysed by pyruvate carboxylase: 134192658.
* Citrate <=> Acetyl-CoA. ATP + Citrate + CoA <=> ADP + Orthophosphate + Acetyl-CoA + Oxaloacetate (R00352, EC 2.3.3.8). Catalysed by ATP citrate (pro-S)-lyase: 134192747.
* Oxaloacetate + Acetyl-CoA <=> Citrate. Citrate + CoA <=> Acetyl-CoA + H2O + Oxaloacetate (R00351, EC 2.3.3.1). Catalysed by citrate synthase: 134192760.
* 2-Oxoglutarate <=> L-Glutamate. L-Glutamate + NADP+ + H2O <=> 2-Oxoglutarate + Ammonia + NADPH + H+ (R00248, EC 1.4.1.3). Catalysed by glutamate dehydrogenase (NAD(P)+): 134189280.
* D-Erythrose 4-phosphate + Glycerone phosphate <=> Sedoheptulose 1,7-bisphosphate. Sedoheptulose 1,7-bisphosphate <=> Glycerone phosphate + D-Erythrose 4-phosphate (R01829, EC 4.1.2.13). Catalysed by fructose-bisphosphate aldolase, class I: 134191911.
* S-Adenosyl-L-methionine <=> S-Adenosylmethioninamine. S-Adenosyl-L-methionine + H+ <=> S-Adenosylmethioninamine + CO2 (R00178, EC 4.1.1.50). Catalysed by S-adenosylmethionine decarboxylase: 134197415.
* S-Methyl-5-thio-D-ribose 1-phosphate <=> S-Methyl-5-thio-D-ribulose 1-phosphate (R04420, EC 5.3.1.23). Catalysed by methylthioribose-1-phosphate isomerase: 134180989.
* S-Methyl-5-thio-D-ribulose 1-phosphate <=> 2,3-Diketo-5-methylthiopentyl-1-phosphate. S-Methyl-5-thio-D-ribulose 1-phosphate <=> 2,3-Diketo-5-methylthiopentyl-1-phosphate + H2O (R07392, EC 4.2.1.109). Catalysed by methylthioribulose-1-phosphate dehydratase: 134185081.
* 1,2-Dihydroxy-5-(methylthio)pent-1-en-3-one <=> 4-Methylthio-2-oxobutanoic acid. 1,2-Dihydroxy-5-(methylthio)pent-1-en-3-one + Oxygen <=> 4-Methylthio-2-oxobutanoic acid + Formate (R07364, EC 1.13.11.54). Catalysed by 1,2-dihydroxy-3-keto-5-methylthiopentene dioxygenase: 134195989.
* 3-Methyl-2-oxobutanoic acid <=> L-Valine. L-Valine + 2-Oxoglutarate <=> 3-Methyl-2-oxobutanoic acid + L-Glutamate (R01214, EC 2.6.1.42). Catalysed by branched-chain amino acid aminotransferase: 134188437.
* (S)-3-Methyl-2-oxopentanoic acid <=> L-Isoleucine. L-Isoleucine + 2-Oxoglutarate <=> (S)-3-Methyl-2-oxopentanoic acid + L-Glutamate (R02199, EC 2.6.1.42). Catalysed by branched-chain amino acid aminotransferase: 134188437.
* Hydroxypyruvate <=> D-Glycerate. D-Glycerate + NAD+ <=> Hydroxypyruvate + NADH + H+ (R01388, EC 1.1.1.81). Catalysed by glyoxylate/hydroxypyruvate reductase: 134191717.
* D-Glycerate <=> 2-Phospho-D-glycerate. D-Glycerate + ATP <=> 2-Phospho-D-glycerate + ADP (R08572, EC 2.7.1.165). Catalysed by glycerate 2-kinase: 134176817.
* L-Glutamate <=> L-Glutamyl-tRNA(Glu). tRNA(Glu) + L-Glutamate + ATP <=> L-Glutamyl-tRNA(Glu) + Diphosphate + AMP (R05578, EC 6.1.1.17). Catalysed by glutamyl-tRNA synthetase: 134184140; bifunctional glutamyl/prolyl-tRNA synthetase: 134179503.
* 2-Phosphoglycolate <=> Glycolate. 2-Phosphoglycolate + H2O <=> Glycolate + Orthophosphate (R01334, EC 3.1.3.18). Catalysed by phosphoglycolate phosphatase: 134188755.
* Glyoxylate + L-Glutamate <=> 2-Oxoglutarate + Glycine. Glycine + 2-Oxoglutarate <=> Glyoxylate + L-Glutamate (R00372, EC 2.6.1.44). Catalysed by alanine-glyoxylate transaminase / (R)-3-amino-2-methylpropionate-pyruvate transaminase: 134178157.
* Glyoxylate <=> Glycine. L-Alanine + Glyoxylate <=> Pyruvate + Glycine (R00369, EC 2.6.1.44). Catalysed by alanine-glyoxylate transaminase / (R)-3-amino-2-methylpropionate-pyruvate transaminase: 134178157.
* Hydroxypyruvate <=> D-Glycerate. D-Glycerate + NADP+ <=> Hydroxypyruvate + NADPH + H+ (R01392, EC 1.1.1.79, 1.1.1.81). Catalysed by glyoxylate/hydroxypyruvate reductase: 134191717; glyoxylate/succinic semialdehyde reductase: 134189892.
* Malonyl-[acp] methyl ester <=> 3-Ketoglutaryl-[acp] methyl ester. Malonyl-[acp] methyl ester + Malonyl-[acyl-carrier protein] <=> 3-Ketoglutaryl-[acp] methyl ester + CO2 + Acyl-carrier protein (R10115, EC 2.3.1.179). Catalysed by 3-oxoacyl-[acyl-carrier-protein] synthase II: 134194905.
* Glutaryl-[acp] methyl ester <=> 3-Ketopimeloyl-[acp] methyl ester. Glutaryl-[acp] methyl ester + Malonyl-[acyl-carrier protein] <=> 3-Ketopimeloyl-[acp] methyl ester + CO2 + Acyl-carrier protein (R10119, EC 2.3.1.179). Catalysed by 3-oxoacyl-[acyl-carrier-protein] synthase II: 134194905.
* Dodecanoyl-[acyl-carrier protein] <=> Dodecanoic acid. Dodecanoyl-[acyl-carrier protein] + H2O <=> Acyl-carrier protein + Dodecanoic acid (R04014, EC 3.1.2.21). Catalysed by medium-chain acyl-[acyl-carrier-protein] hydrolase: 134182254.
* Riboflavin <=> FMN. ATP + Riboflavin <=> ADP + FMN (R00549, EC 2.7.1.26). Catalysed by riboflavin kinase: 134187808.
* FMN <=> FAD. ATP + FMN <=> Diphosphate + FAD (R00161, EC 2.7.7.2). Catalysed by FAD synthetase: 134184830.
* 4-Hydroxybenzoate + all-trans-Polyprenyl diphosphate <=> 4-Hydroxy-3-polyprenylbenzoate. all-trans-Polyprenyl diphosphate + 4-Hydroxybenzoate <=> 4-Hydroxy-3-polyprenylbenzoate + Diphosphate (R05000, EC 2.5.1.39). Catalysed by 4-hydroxybenzoate polyprenyltransferase: 134189364.
* L-Cystathionine <=> L-Homocysteine. L-Cystathionine + H2O <=> L-Homocysteine + Ammonia + Pyruvate (R01286, EC 4.4.1.13). Catalysed by kynurenine---oxoglutarate transaminase / cysteine-S-conjugate beta-lyase / glutamine---phenylpyruvate transaminase: 134190554.
* Cob(II)yrinate a,c diamide <=> Adenosyl cobyrinate a,c diamide. 2 ATP + 2 Cob(II)yrinate a,c diamide + [Reduced NADPH---hemoprotein reductase] <=> 2 Triphosphate + 2 Adenosyl cobyrinate a,c diamide + [Oxidized NADPH---hemoprotein reductase] (R12184, EC 2.5.1.17). Catalysed by cob(I)alamin adenosyltransferase: 134189051.
* (GlcA)2 (GlcN)1 (GlcNAc)1 (LIdoA)1 (S)3 <=> (GlcA)2 (GlcN)1 (GlcNAc)1 (S)3. G13035 + H2O <=> G13036 + L-Iduronic acid (R07813, EC 3.2.1.76). Catalysed by L-iduronidase: 134194180.
* (GlcA)2 (GlcNAc)2 (S)2 <=> (GlcA)2 (GlcNAc)1 (S)2. G13038 + H2O <=> G13039 + N-Acetyl-D-glucosamine (R07816, EC 3.2.1.50). Catalysed by alpha-N-acetylglucosaminidase: 134190278.
* (GlcA)2 (GlcNAc)1 (S)1 <=> (GlcA)1 (GlcNAc)1 (S)1. G13040 + H2O <=> G09660 + D-Glucuronate (R07818, EC 3.2.1.31). Catalysed by beta-glucuronidase: 134193371.
* 5-Carboxy-2-pentenoyl-CoA <=> (3S)-3-Hydroxyadipyl-CoA. 5-Carboxy-2-pentenoyl-CoA + H2O <=> (3S)-3-Hydroxyadipyl-CoA (R06942, EC 4.2.1.17). Catalysed by enoyl-CoA hydratase: 134184935; enoyl-CoA hydratase / long-chain 3-hydroxyacyl-CoA dehydrogenase: 134183113.
* (3S)-3-Hydroxyadipyl-CoA <=> 3-Oxoadipyl-CoA. (3S)-3-Hydroxyadipyl-CoA + NAD+ <=> 3-Oxoadipyl-CoA + NADH + H+ (R06941, EC 1.1.1.35). Catalysed by 3-hydroxyacyl-CoA dehydrogenase: 134195373.
* Coproporphyrinogen III <=> Coproporphyrin III. Coproporphyrinogen III + 3 Oxygen <=> Coproporphyrin III + 3 Hydrogen peroxide (R04178, EC 1.3.3.15). Catalysed by protoporphyrinogen/coproporphyrinogen III oxidase: 134176809.
* Deamino-NAD+ <=> NAD+. ATP + Deamino-NAD+ + L-Glutamine + H2O <=> AMP + Diphosphate + NAD+ + L-Glutamate (R00257, EC 6.3.5.1). Catalysed by NAD+ synthase (glutamine-hydrolysing): 134190900.
* 3,4-Dihydroxy-5-polyprenylbenzoate <=> 3-Methoxy-4-hydroxy-5-polyprenylbenzoate. 3,4-Dihydroxy-5-polyprenylbenzoate + S-Adenosyl-L-methionine <=> 3-Methoxy-4-hydroxy-5-polyprenylbenzoate + S-Adenosyl-L-homocysteine (R08771, EC 2.1.1.114). Catalysed by polyprenyldihydroxybenzoate methyltransferase / 3-demethylubiquinol 3-O-methyltransferase: 134186777.
* 3-Methoxy-4-hydroxy-5-polyprenylbenzoate <=> 2-Polyprenyl-6-methoxyphenol. 3-Methoxy-4-hydroxy-5-polyprenylbenzoate <=> 2-Polyprenyl-6-methoxyphenol + CO2 (R08772, EC 4.1.1.130). Catalysed by 4-hydroxy-3-methoxy-5-polyprenylbenzoate decarboxylase: 134182259.
* 2-Polyprenyl-3-methyl-5-hydroxy-6-methoxy-1,4-benzoquinone <=> Ubiquinone. 2-Polyprenyl-3-methyl-5-hydroxy-6-methoxy-1,4-benzoquinone + S-Adenosyl-L-methionine <=> Ubiquinone + S-Adenosyl-L-homocysteine (R08781, EC 2.1.1.64). Catalysed by polyprenyldihydroxybenzoate methyltransferase / 3-demethylubiquinol 3-O-methyltransferase: 134186777.
* (22S)-22-Hydroxycampest-4-en-3-one <=> 22alpha-Hydroxy-5alpha-campestan-3-one. (22S)-22-Hydroxycampest-4-en-3-one + NADPH + H+ <=> 22alpha-Hydroxy-5alpha-campestan-3-one + NADP+ (R07447, EC 1.3.1.22). Catalysed by steroid 5-alpha-reductase: 134183836.
* Oxaloacetate <=> L-Aspartate. L-Aspartate + 2-Oxoglutarate <=> Oxaloacetate + L-Glutamate (R00355, EC 2.6.1.1). Catalysed by aspartate aminotransferase, mitochondrial: 134179180.
* (2E,6Z,9Z,12Z,15Z,18Z,21Z)-Tetracosaheptaenoyl-CoA => (3R,6Z,9Z,12Z,15Z,18Z,21Z)-3-Hydroxytetracosahexaenoyl-CoA. (3R,6Z,9Z,12Z,15Z,18Z,21Z)-3-Hydroxytetracosahexaenoyl-CoA <=> (2E,6Z,9Z,12Z,15Z,18Z,21Z)-Tetracosaheptaenoyl-CoA + H2O (R07935, EC 4.2.1.119). Catalysed by (3R)-3-hydroxyacyl-CoA dehydrogenase / 3a,7a,12a-trihydroxy-5b-cholest-24-enoyl-CoA hydratase / enoyl-CoA hydratase 2: 134191828.
* (3R,6Z,9Z,12Z,15Z,18Z,21Z)-3-Hydroxytetracosahexaenoyl-CoA => (6Z,9Z,12Z,15Z,18Z,21Z)-3-Oxotetracosahexaenoyl-CoA. (3R,6Z,9Z,12Z,15Z,18Z,21Z)-3-Hydroxytetracosahexaenoyl-CoA + NAD+ <=> (6Z,9Z,12Z,15Z,18Z,21Z)-3-Oxotetracosahexaenoyl-CoA + NADH + H+ (R07936, EC 1.1.1.-). Catalysed by (3R)-3-hydroxyacyl-CoA dehydrogenase / 3a,7a,12a-trihydroxy-5b-cholest-24-enoyl-CoA hydratase / enoyl-CoA hydratase 2: 134191828.
* (2E,6Z,9Z,12Z,15Z,18Z)-Tetracosahexaenoyl-CoA => (3R,6Z,9Z,12Z,15Z,18Z)-3-Hydroxytetracosapentaenoyl-CoA. (3R,6Z,9Z,12Z,15Z,18Z)-3-Hydroxytetracosapentaenoyl-CoA <=> (2E,6Z,9Z,12Z,15Z,18Z)-Tetracosahexaenoyl-CoA + H2O (R07951, EC 4.2.1.119). Catalysed by (3R)-3-hydroxyacyl-CoA dehydrogenase / 3a,7a,12a-trihydroxy-5b-cholest-24-enoyl-CoA hydratase / enoyl-CoA hydratase 2: 134191828.
* (3R,6Z,9Z,12Z,15Z,18Z)-3-Hydroxytetracosapentaenoyl-CoA => (6Z,9Z,12Z,15Z,18Z)-3-Oxotetracosapentaenoyl-CoA. (3R,6Z,9Z,12Z,15Z,18Z)-3-Hydroxytetracosapentaenoyl-CoA + NAD+ <=> (6Z,9Z,12Z,15Z,18Z)-3-Oxotetracosapentaenoyl-CoA + NADH + H+ (R07952, EC 1.1.1.-). Catalysed by (3R)-3-hydroxyacyl-CoA dehydrogenase / 3a,7a,12a-trihydroxy-5b-cholest-24-enoyl-CoA hydratase / enoyl-CoA hydratase 2: 134191828.
* L-Glutamate <=> N-Acetyl-L-glutamate. Acetyl-CoA + L-Glutamate <=> CoA + N-Acetyl-L-glutamate (R00259, EC 2.3.1.1). Catalysed by N-acetylglutamate synthase: 134194402.
* (R)-4'-Phosphopantothenoyl-L-cysteine <=> Pantetheine 4'-phosphate. (R)-4'-Phosphopantothenoyl-L-cysteine <=> Pantetheine 4'-phosphate + CO2 (R03269, EC 4.1.1.36). Catalysed by phosphopantothenoylcysteine decarboxylase: 134197720.
* Pantetheine 4'-phosphate <=> Dephospho-CoA. ATP + Pantetheine 4'-phosphate <=> Diphosphate + Dephospho-CoA (R03035, EC 2.7.7.3). Catalysed by phosphopantetheine adenylyltransferase / dephospho-CoA kinase: 134192983.
* 7,8-Dihydroneopterin 3'-triphosphate <=> 6-Carboxy-5,6,7,8-tetrahydropterin. 7,8-Dihydroneopterin 3'-triphosphate + H2O <=> 6-Carboxy-5,6,7,8-tetrahydropterin + Acetaldehyde + Triphosphate (R09959, EC 4.1.2.50). Catalysed by 6-pyruvoyltetrahydropterin/6-carboxytetrahydropterin synthase: 134183367.
* Pyridoxine phosphate <=> Pyridoxal phosphate. Pyridoxine phosphate + Oxygen <=> Hydrogen peroxide + Pyridoxal phosphate (R00278, EC 1.4.3.5). Catalysed by pyridoxamine 5'-phosphate oxidase: 134189502.
* D-Galactonate <=> 2-Dehydro-3-deoxy-D-galactonate. D-Galactonate <=> 2-Dehydro-3-deoxy-D-galactonate + H2O (R03033, EC 4.2.1.6). Catalysed by galactonate dehydratase: 134186390.
* 3-Phosphonopyruvate <=> Phosphonoacetaldehyde. 3-Phosphonopyruvate <=> Phosphonoacetaldehyde + CO2 (R04053, EC 4.1.1.82). Catalysed by phosphonopyruvate decarboxylase: 134180983.
* Adenosine <=> Inosine. Adenosine + H2O <=> Inosine + Ammonia (R01560, EC 3.5.4.4). Catalysed by adenosine deaminase: 134195552.
* Thiamine <=> Thiamin diphosphate. ATP + Thiamine <=> AMP + Thiamin diphosphate (R00619, EC 2.7.6.2). Catalysed by thiamine pyrophosphokinase: 134195268.
* Tn antigen <=> Thomsen-Friedenreich antigen. UDP-D-galactose + Tn antigen <=> UDP + Thomsen-Friedenreich antigen (R05908, EC 2.4.1.122). Catalysed by glycoprotein-N-acetylgalactosamine 3-beta-galactosyltransferase: 134186466.
* Urocanate <=> 4-Imidazolone-5-propanoate. 4-Imidazolone-5-propanoate <=> Urocanate + H2O (R02914, EC 4.2.1.49). Catalysed by urocanate hydratase: 134197110.
* 4-Imidazolone-5-propanoate <=> N-Formimino-L-glutamate. 4-Imidazolone-5-propanoate + H2O <=> N-Formimino-L-glutamate (R02288, EC 3.5.2.7). Catalysed by imidazolonepropionase: 134197487.
* L-Threonine <=> 2-Oxobutanoate. L-Threonine <=> 2-Oxobutanoate + Ammonia (R00996, EC 4.3.1.19). Catalysed by threonine dehydratase: 134185976; L-serine/L-threonine ammonia-lyase: 134187519.
* (Gal)2 (GlcNAc)2 (S)2 <=> (Gal)1 (GlcNAc)2 (S)2. G01977 + H2O <=> G13073 + D-Galactose (R07807, EC 3.2.1.23). Catalysed by beta-galactosidase: 134179830.
* dTMP <=> dTDP. ATP + dTMP <=> ADP + dTDP (R02094, EC 2.7.4.9). Catalysed by dTMP kinase: 134196551.
* Ammonia <=> L-Glutamine. ATP + L-Glutamate + Ammonia <=> ADP + Orthophosphate + L-Glutamine (R00253, EC 6.3.1.2). Catalysed by glutamine synthetase: 134181969.
* (2R)-3-Sulfolactate <=> 3-Sulfopyruvate. (2R)-3-Sulfolactate + NAD+ <=> 3-Sulfopyruvate + NADH + H+ (R07136, EC 1.1.1.37). Catalysed by malate dehydrogenase: 134180569; malate dehydrogenase: 134186404.
* N-Acetylornithine <=> L-Ornithine. N-Acetylornithine + H2O <=> Acetate + L-Ornithine (R00669, EC 3.5.1.14). Catalysed by aminoacylase: 134191577.
* L-Aspartate <=> beta-Alanine. L-Aspartate <=> beta-Alanine + CO2 (R00489, EC 4.1.1.15). Catalysed by glutamate decarboxylase: 134195286.
